Transport in an organism or community that the file does not name
Subsystem of SRR9206111.asm1 (Gibbons-Lab/2021_microbiome_course_data), a genome-scale metabolic model of an organism or community that the file does not name. It holds 146 reactions and 131 genes.
The model file names no subsystems; reactions are grouped by the subsystem or pathway that their identifiers have in BiGG, VMH, KEGG or MetaCyc, so a group may be only a fragment of its pathway.

1. 2 Phosphoglycolate transport inout via proton symport (2PGLYCt6)
   2-Phosphoglycolate [extracellular space] + H+ [extracellular space] <=> 2-Phosphoglycolate [cytosol] + H+ [cytosol]

2. 3  AMP transport inout via proton symport (3AMPt6)
   3 AMP [extracellular space] + H+ [extracellular space] => 3 AMP [cytosol] + H+ [cytosol]

3. 3  CMP transport in via proton symport (3CMPt6)
   3 CMP [extracellular space] + H+ [extracellular space] => 3 CMP [cytosol] + H+ [cytosol]

4. 3 methylbutanoic acid transport H symport (3MBAt6)
   3 methylbutanoic acid [cytosol] + H+ [cytosol] <=> 3 methylbutanoic acid [extracellular space] + H+ [extracellular space]

5. 3  UMP transport in via proton symport (3UMPt6)
   3 UMP [extracellular space] + H+ [extracellular space] => 3 UMP [cytosol] + H+ [cytosol]

6. Trans-4-Hydroxy-L-proline transport (transport mechanism unknown - evidence from biolog data) (4HPRO_LT_Et)
   Trans 4 Hydroxy L proline [extracellular space] <=> Trans 4 Hydroxy L proline [cytosol]

7. 5 Methylthio D ribose transport inout via proton symport (5MTRt2)
   5-Methylthio-D-ribose [extracellular space] + H+ [extracellular space] => 5-Methylthio-D-ribose [cytosol] + H+ [cytosol]

8. L-alanine transport via ABC system (ALAabc)
   L-Alanine [extracellular space] + ATP [cytosol] + H2O [cytosol] => ADP [cytosol] + L-Alanine [cytosol] + H+ [cytosol] + Phosphate [cytosol]
   Genes: k141_254_15 or k141_371_74 or k141_649_2 or (k141_552_3 and k141_973_30)

9. L-arabinose transport via proton symport (ARBt2r)
   L-Arabinose [extracellular space] + H+ [extracellular space] => L-Arabinose [cytosol] + H+ [cytosol]
   Genes: k141_1054_4 or k141_677_45

10. L asparagine reversible transport via proton symport (ASNt2r)
   L-Asparagine [extracellular space] + H+ [extracellular space] => L-Asparagine [cytosol] + H+ [cytosol]
   Genes: k141_1143_80

11. Arsenite transport via diffusion (extracellular to cytoplasm) (ASO3tex_1)
   Arsenite [cytosol] <=> Arsenite [extracellular space]

12. L-aspartate transport via ABC system (ASPabc), EC 3.6.3.21
   L-Aspartate [extracellular space] + ATP [cytosol] + H2O [cytosol] => ADP [cytosol] + L-Aspartate [cytosol] + H+ [cytosol] + Phosphate [cytosol]
   Genes: k141_254_15 or k141_371_74 or k141_552_5 or k141_649_2

13. L aspartate reversible transport via proton symport (ASPt2r)
   L-Aspartate [extracellular space] + H+ [extracellular space] => L-Aspartate [cytosol] + H+ [cytosol]
   Genes: k141_1143_80

14. Biotin ABC transporter (BTNt)
   ATP [cytosol] + Biotin [extracellular space] + H2O [cytosol] => ADP [cytosol] + Biotin [cytosol] + H+ [cytosol] + Phosphate [cytosol]
   Genes: k141_71_5

15. Calcium efflux  via ABC system (CA2abc1), EC 3.6.3.8
   ATP [cytosol] + Calcium [cytosol] + H2O [cytosol] => ADP [cytosol] + Calcium [extracellular space] + H+ [cytosol] + Phosphate [cytosol]
   Genes: k141_271_10 or k141_722_18 or k141_753_19

16. Cytochrome c peroxidase (CCPpp)
   2 Ferrocytochrome c C42H53FeN8O6S2 [cytosol] + Hydrogen peroxide [periplasm] => 2 Ferricytochrome c C42H52FeN8O6S2 [cytosol] + 2 H2O [periplasm]
   Genes: k141_254_68

17. Cadmium transport out via ABC system (CD2abc1), EC 3.6.3.3, 3.6.3.46
   ATP [cytosol] + Cadmium [cytosol] + H2O [cytosol] => ADP [cytosol] + Cadmium [extracellular space] + H+ [cytosol] + Phosphate [cytosol]
   Genes: k141_1172_66 or k141_252_46

18. Choline transport via ABC system (CHLabc)
   ATP [cytosol] + Choline [extracellular space] + H2O [cytosol] => ADP [cytosol] + Choline [cytosol] + H+ [cytosol] + Phosphate [cytosol]
   Genes: k141_985_9 or (k141_775_5 and k141_985_9)

19. Choline sulfate transport in via ABC system (CHOLSabc_1)
   ATP [cytosol] + Choline sulfate [extracellular space] + H2O [cytosol] => ADP [cytosol] + Choline sulfate [cytosol] + H+ [cytosol] + Phosphate [cytosol]
   Genes: k141_985_9

20. MNXR1163 (CHSTEROLt_1)
   ATP [cytosol] + Chsterol c [extracellular space] + H2O [cytosol] => ADP [cytosol] + Chsterol c [cytosol] + H+ [cytosol] + Phosphate [cytosol]
   Genes: k141_552_4

21. COAt
   CoA [extracellular space] <=> CoA [cytosol]

22. L-carnitine transport via ABC system (CRNabc)
   ATP [cytosol] + L-Carnitine [extracellular space] + H2O [cytosol] => ADP [cytosol] + L-Carnitine [cytosol] + H+ [cytosol] + Phosphate [cytosol]
   Genes: k141_985_9

23. L-cysteine transport via ABC system (CYSabc), EC 3.6.3.21
   ATP [cytosol] + L-Cysteine [extracellular space] + H2O [cytosol] => ADP [cytosol] + L-Cysteine [cytosol] + H+ [cytosol] + Phosphate [cytosol]
   Genes: k141_254_15 or k141_371_74 or k141_649_2

24. Major Facilitator(MFS) TCDB:2.A.1.14.6 (Clt)
   Chloride [extracellular space] <=> Chloride [cytosol]
   Genes: k141_864_30

25. D-alanine transport via proton symport (DALAt2r)
   D-Alanine [extracellular space] + H+ [extracellular space] => D-Alanine [cytosol] + H+ [cytosol]
   Genes: k141_353_90

26. Dodecanoate transport via proton symport (DDCAt2pp)
   Dodecanoate (n-C12:0) [periplasm] + H+ [periplasm] => Dodecanoate (n-C12:0) [cytosol] + H+ [cytosol]

27. 5-Deoxy-D-ribose transport by diffusion (DRIBtex_1)
   5'-deoxyribose [cytosol] => 5'-deoxyribose [extracellular space]

28. D-serine transport via proton symport (DSERt2)
   H+ [extracellular space] + D-Serine [extracellular space] => H+ [cytosol] + D-Serine [cytosol]
   Genes: k141_353_90

29. 1-deoxy-d-xyluose transport (DXYLUDtex)
   1-deoxy-D-xylulose [extracellular space] <=> 1-deoxy-D-xylulose [periplasm]

30. Iron (II) transport via ABC system (FE2abc)
   ATP [cytosol] + Fe2+ [extracellular space] + H2O [cytosol] => ADP [cytosol] + Fe2+ [cytosol] + H+ [cytosol] + Phosphate [cytosol]
   Genes: k141_1172_130 or k141_254_135 or k141_946_6 or k141_946_7 or (k141_1172_25 and k141_393_11 and k141_946_6)

31. Iron (III) transport via ABC system (FE3abc), EC 3.6.3.30
   ATP [cytosol] + Iron (Fe3+) [extracellular space] + H2O [cytosol] => ADP [cytosol] + Iron (Fe3+) [cytosol] + H+ [cytosol] + Phosphate [cytosol]
   Genes: k141_1172_25 or k141_254_135 or k141_393_10 or k141_61_316 or k141_734_5 or k141_946_6 or k141_946_7 or (k141_1172_25 and k141_254_135) or (k141_1172_25 and k141_946_6) or (k141_254_135 and k141_946_7) or (k141_946_6 and k141_946_7)

32. Iron  III  dicitrate transport via ABC system (FEDCabc)
   ATP [cytosol] + 2 Citrate [extracellular space] + Iron (Fe3+) [extracellular space] + H2O [cytosol] => ADP [cytosol] + 2 Citrate [cytosol] + Iron (Fe3+) [cytosol] + H+ [cytosol] + Phosphate [cytosol]
   Genes: k141_1056_2 or k141_1172_25 or k141_48_54 or k141_734_5 or k141_946_6 or (k141_1172_25 and k141_596_3) or (k141_393_11 and k141_734_5) or (k141_393_11 and k141_946_6)

33. D-fructose transport in via proton symport (periplasm) (FRUt3)
   D-Fructose [periplasm] + H+ [periplasm] => D-Fructose [cytosol] + H+ [cytosol]
   Genes: k141_254_73

34. D-galactonate transport via proton symport, reversible (GALCTNt2r)
   D-Galactonate [extracellular space] + H+ [extracellular space] => D-Galactonate [cytosol] + H+ [cytosol]
   Genes: k141_1063_9

35. Galactarate transport in via proton symport (GALCTRt2)
   D Galactarate [extracellular space] + H+ [extracellular space] => D Galactarate [cytosol] + H+ [cytosol]

36. Galactomannan transport via ABC system (GALMAN4abc)
   ATP [cytosol] + Galactomannan(n=4 repeat units mannose, alpha-1,4 man) [extracellular space] + H2O [cytosol] => ADP [cytosol] + Galactomannan(n=4 repeat units mannose, alpha-1,4 man) [cytosol] + H+ [cytosol] + Phosphate [cytosol]
   Genes: k141_973_32

37. Galactomannan transport via ABC system (GALMAN6abc)
   ATP [cytosol] + Galactomannan(n=6 repeat units mannose, alpha-1,4 man) [extracellular space] + H2O [cytosol] => ADP [cytosol] + Galactomannan(n=6 repeat units mannose, alpha-1,4 man) [cytosol] + H+ [cytosol] + Phosphate [cytosol]
   Genes: k141_973_32

38. Galactitol transport via PEP:Pyr PTS (GALTpts)
   Galactitol [extracellular space] + Phosphoenolpyruvate [cytosol] => Galactitol 1-phosphate [cytosol] + Pyruvate [cytosol]
   Genes: k141_655_4

39. D-galacturonate transport via proton symport, reversible (GALURt2r)
   D-Galacturonate [extracellular space] + H+ [extracellular space] => D-Galacturonate [cytosol] + H+ [cytosol]
   Genes: k141_677_78

40. D galactose transport in via proton symport (GALt2)
   D-Galactose [extracellular space] + H+ [extracellular space] => D-Galactose [cytosol] + H+ [cytosol]
   Genes: k141_1054_4 or k141_426_17 or k141_522_6 or k141_593_2 or k141_850_1

41. Glucomannan transport via ABC system (GLCMAN4abc)
   ATP [cytosol] + Glucomannan (n=4 repeat units, glc beta-1,4 man) [extracellular space] + H2O [cytosol] => ADP [cytosol] + Glucomannan (n=4 repeat units, glc beta-1,4 man) [cytosol] + H+ [cytosol] + Phosphate [cytosol]
   Genes: k141_973_32

42. Glucomannan transport via ABC system (GLCMAN6abc)
   ATP [cytosol] + Glucomannan (n=6 repeat units, glc beta-1,4 man) [extracellular space] + H2O [cytosol] => ADP [cytosol] + Glucomannan (n=6 repeat units, glc beta-1,4 man) [cytosol] + H+ [cytosol] + Phosphate [cytosol]
   Genes: k141_973_32

43. D gluconate transport via proton symport (GLCNt2ir)
   D Gluconate [extracellular space] + H+ [extracellular space] => D Gluconate [cytosol] + H+ [cytosol]

44. D-glucuronate transport via proton symport, reversible (GLCURt2r)
   D-Glucuronate [extracellular space] + H+ [extracellular space] => D-Glucuronate [cytosol] + H+ [cytosol]
   Genes: k141_677_78

45. L-glutamine transport via ABC system (GLNabc), EC 3.6.3.21
   ATP [cytosol] + L-Glutamine [extracellular space] + H2O [cytosol] => ADP [cytosol] + L-Glutamine [cytosol] + H+ [cytosol] + Phosphate [cytosol]
   Genes: k141_1172_308 or k141_254_15 or k141_371_74 or k141_649_2 or k141_69_2 or k141_982_163

46. Glucan transport via ATP transporter (GLUCAN2abc)
   ATP [cytosol] + Beta-1,3/1,4-glucan (Barley, n=6, Glc beta1->3,4 Glc) [extracellular space] + H2O [cytosol] => ADP [cytosol] + Beta-1,3/1,4-glucan (Barley, n=6, Glc beta1->3,4 Glc) [cytosol] + H+ [cytosol] + Phosphate [cytosol]

47. Glucan transport via ATP transporter (GLUCANabc)
   ATP [cytosol] + Beta-1,3/1,4-glucan (Barley, n=4, Glc beta1->3,4 Glc) [extracellular space] + H2O [cytosol] => ADP [cytosol] + Beta-1,3/1,4-glucan (Barley, n=4, Glc beta1->3,4 Glc) [cytosol] + H+ [cytosol] + Phosphate [cytosol]

48. L-glutamate transport via ABC system (GLUabc), EC 3.6.3.21
   ATP [cytosol] + L-Glutamate [extracellular space] + H2O [cytosol] => ADP [cytosol] + L-Glutamate [cytosol] + H+ [cytosol] + Phosphate [cytosol]
   Genes: k141_1152_5 or k141_254_15 or k141_371_74 or k141_552_5 or k141_649_2

49. Glycine betaine transport via ABC system (GLYBabc)
   ATP [cytosol] + Glycine betaine [extracellular space] + H2O [cytosol] => ADP [cytosol] + Glycine betaine [cytosol] + H+ [cytosol] + Phosphate [cytosol]
   Genes: k141_985_9 or (k141_159_4 and k141_159_5) or (k141_775_5 and k141_985_9) or (k141_159_3 and k141_159_4 and k141_159_5)

50. Glycerol-3-phosphate : phosphate antiporter (GLYC3Pt6)
   Glycerol 3-phosphate [extracellular space] + Phosphate [cytosol] => Glycerol 3-phosphate [cytosol] + Phosphate [extracellular space]
   Genes: k141_1063_9

51. Glycine transport via ABC system (GLYabcpp)
   ATP [cytosol] + Glycine [periplasm] + H2O [cytosol] => ADP [cytosol] + Glycine [cytosol] + H+ [cytosol] + Phosphate [cytosol]
   Genes: k141_371_74 or k141_48_107

52. Glutathione transport (GTHRDt2_1)
   ATP [cytosol] + Reduced glutathione [extracellular space] + H2O [cytosol] => ADP [cytosol] + Reduced glutathione [cytosol] + H+ [cytosol] + Phosphate [cytosol]
   Genes: k141_371_74 or k141_649_2

53. H2s transport (diffusion) (H2St1)
   Hydrogen sulfide [cytosol] <=> Hydrogen sulfide [extracellular space]
   Genes: none (spontaneous)

54. Bicarbonate transport via ABC (HCO3abc)
   ATP [cytosol] + H2O [cytosol] + Bicarbonate [extracellular space] => ADP [cytosol] + H+ [cytosol] + Bicarbonate [cytosol] + Phosphate [cytosol]
   Genes: k141_1172_294

55. Heme transport via ABC system (HEMEti), EC 3.6.3.41
   ATP [cytosol] + H2O [cytosol] + Protoheme [extracellular space] => ADP [cytosol] + H+ [cytosol] + Protoheme [cytosol] + Phosphate [cytosol]
   Genes: k141_1172_207 or (k141_1172_25 and k141_393_11)

56. THIA Transport (HIAt)
   3-[(3aS,4S,5R,7aS)-5-hydroxy-7a-methyl-1-oxo-octahydro-1H-indene-4-carboxylate [extracellular space] <=> 3-[(3aS,4S,5R,7aS)-5-hydroxy-7a-methyl-1-oxo-octahydro-1H-indene-4-carboxylate [cytosol]

57. L-histidine transport via ABC system (HISabc), EC 3.6.3.21
   ATP [cytosol] + H2O [cytosol] + L-Histidine [extracellular space] => ADP [cytosol] + H+ [cytosol] + L-Histidine [cytosol] + Phosphate [cytosol]
   Genes: k141_254_15 or k141_371_74 or k141_552_5 or k141_649_2

58. Hydroxymethl pyrimidine phosphate ABC transport (HMPPtr)
   4-Amino-5-hydroxymethyl-2-methylpyrimidine [extracellular space] + ATP [cytosol] + H2O [cytosol] => 4-Amino-5-hydroxymethyl-2-methylpyrimidine [cytosol] + ADP [cytosol] + H+ [cytosol] + Phosphate [cytosol]
   Genes: k141_1172_294 or k141_928_2

59. Na+/succinate symporter (HMR_9610)
   Sodium [extracellular space] + Succinate [extracellular space] => Sodium [cytosol] + Succinate [cytosol]
   Genes: k141_1172_167

60. Ydroxyphenylacetate transport in via proton symporter (HPACt2r)
   4-Hydroxyphenylacetate [extracellular space] + H+ [extracellular space] => 4-Hydroxyphenylacetate [cytosol] + H+ [cytosol]

61. L-isoleucine transport via ABC system (ILEabc)
   ATP [cytosol] + H2O [cytosol] + L-Isoleucine [extracellular space] => ADP [cytosol] + H+ [cytosol] + L-Isoleucine [cytosol] + Phosphate [cytosol]
   Genes: k141_254_15 or k141_371_74 or k141_649_2 or (k141_552_3 and k141_973_30)

62. L isoleucine reversible transport via proton symport (ILEt2r)
   H+ [extracellular space] + L-Isoleucine [extracellular space] => H+ [cytosol] + L-Isoleucine [cytosol]
   Genes: k141_739_3 or (k141_739_3 and k141_739_4)

63. Inositol transport in via ABC transport (INSTabc)
   ATP [cytosol] + H2O [cytosol] + Myo-Inositol [extracellular space] => ADP [cytosol] + H+ [cytosol] + Myo-Inositol [cytosol] + Phosphate [cytosol]
   Genes: k141_1245_6

64. Inositol transport in via proton symport (INSTt2)
   H+ [extracellular space] + Myo-Inositol [extracellular space] => H+ [cytosol] + Myo-Inositol [cytosol]
   Genes: k141_1054_4 or k141_1175_2 or k141_850_1 or k141_855_1

65. Cysteate transport via ABC system (LCYSTabc)
   L-Cysteate [extracellular space] + ATP [cytosol] + H2O [cytosol] => L-Cysteate [cytosol] + ADP [cytosol] + H+ [cytosol] + Phosphate [cytosol]
   Genes: k141_1302_1

66. L-leucine transport via ABC system (LEUabc)
   ATP [cytosol] + H2O [cytosol] + L-Leucine [extracellular space] => ADP [cytosol] + H+ [cytosol] + L-Leucine [cytosol] + Phosphate [cytosol]
   Genes: k141_254_15 or k141_371_74 or k141_649_2 or (k141_552_3 and k141_973_30)

67. L-leucine transport in via sodium symport (LEUt4rpp)
   L-Leucine [periplasm] + Sodium [periplasm] <=> L-Leucine [cytosol] + Sodium [cytosol]

68. L leucine reversible transport via proton symport (LEUt2r)
   H+ [extracellular space] + L-Leucine [extracellular space] => H+ [cytosol] + L-Leucine [cytosol]
   Genes: k141_580_12 or k141_739_3 or (k141_739_3 and k141_739_4)

69. Lipoate transport via proton symport (LIPOPBt)
   H+ [extracellular space] + Lipoate [extracellular space] => H+ [cytosol] + Lipoate [cytosol]
   Genes: k141_1172_329

70. Laminoribiose transport via ABC-transporter (LMN2abc)
   ATP [cytosol] + H2O [cytosol] + Laminaribiose [extracellular space] => ADP [cytosol] + H+ [cytosol] + Laminaribiose [cytosol] + Phosphate [cytosol]

71. D-Malate transport (transport mechanism unknown - evidence from biolog data) (MAL_D_Et)
   D-Malate [extracellular space] <=> D-Malate [cytosol]

72. L malate reversible transport via proton symport (MALt2r)
   H+ [extracellular space] + L-Malate [extracellular space] => H+ [cytosol] + L-Malate [cytosol]
   Genes: k141_1143_80

73. Namalate symporter (MALt4)
   L-Malate [extracellular space] + Sodium [extracellular space] => L-Malate [cytosol] + Sodium [cytosol]
   Genes: k141_1172_167

74. Mannotetraose transport via ABC transporter (MANTTRabc)
   ATP [cytosol] + H2O [cytosol] + Mannotetraose [extracellular space] => ADP [cytosol] + H+ [cytosol] + Mannotetraose [cytosol] + Phosphate [cytosol]

75. L methionine R oxide transport via ABC system (METSRabc)
   ATP [cytosol] + H2O [cytosol] + L methionine R oxide [extracellular space] => ADP [cytosol] + H+ [cytosol] + L methionine R oxide [cytosol] + Phosphate [cytosol]
   Genes: k141_371_74 or k141_985_9

76. L methionine S oxide transport via ABC system (METSabc)
   ATP [cytosol] + H2O [cytosol] + L Methionine S oxide [extracellular space] => ADP [cytosol] + H+ [cytosol] + L Methionine S oxide [cytosol] + Phosphate [cytosol]
   Genes: k141_371_74 or k141_985_9

77. L-methionine transport via ABC system (METabc)
   ATP [cytosol] + H2O [cytosol] + L-Methionine [extracellular space] => ADP [cytosol] + H+ [cytosol] + L-Methionine [cytosol] + Phosphate [cytosol]
   Genes: k141_1172_224 or k141_254_15 or k141_371_74 or k141_649_2 or k141_775_5 or k141_985_9

78. Na+/fumarate symporter (MFUMt8)
   Fumarate [extracellular space] + Sodium [extracellular space] => Fumarate [cytosol] + Sodium [cytosol]
   Genes: k141_1172_167

79. Methanesulfonate transport via ABC system (MSO3abc)
   ATP [cytosol] + H2O [cytosol] + Methanesulfonate [extracellular space] => ADP [cytosol] + H+ [cytosol] + Methanesulfonate [cytosol] + Phosphate [cytosol]
   Genes: k141_1302_1

80. NADH: quinone oxidoreductas, NQR-type (NADHNQR)
   4 H+ [cytosol] + Sodium [cytosol] + NADH [cytosol] + Ubiquinone-8 [cytosol] => 3 H+ [periplasm] + Sodium [periplasm] + NAD+ [cytosol] + Ubiquinol-8 [cytosol]
   Genes: k141_252_29 and k141_252_30 and k141_551_6 and k141_551_8

81. Potassium/sodium symport system (periplasm) (NAKt2pp)
   Potassium [periplasm] + Sodium [periplasm] => Potassium [cytosol] + Sodium [cytosol]
   Genes: k141_127_3

82. Potassium transport via uniport (facilitated diffusion) (Kt1)
   Potassium [extracellular space] <=> Potassium [cytosol]
   Genes: k141_353_100 or k141_535_5

83. NAKtr
   Potassium [cytosol] + Sodium [extracellular space] => Potassium [extracellular space] + Sodium [cytosol]
   Genes: k141_1172_76

84. Potassium ABC transporter (Kabc), EC 3.6.3.10, 3.6.3.12
   ATP [cytosol] + H2O [cytosol] + Potassium [extracellular space] => ADP [cytosol] + H+ [cytosol] + Potassium [cytosol] + Phosphate [cytosol]
   Genes: k141_1172_369 or k141_371_94 or k141_839_1 or (k141_371_93 and k141_371_94) or (k141_371_94 and k141_371_95 and k141_839_1)

85. Sodium proton antiporter (H:NA is 2) (NAt3_2)
   2 H+ [extracellular space] + Sodium [cytosol] => 2 H+ [cytosol] + Sodium [extracellular space]
   Genes: k141_384_3 or k141_677_56 or (k141_1172_123 and k141_384_3)

86. Ammonia ireversible transport (periplasm) (NH4tpp_1)
   H+ [periplasm] + Ammonium [periplasm] => H+ [cytosol] + Ammonium [cytosol]
   Genes: k141_61_244

87. OXAt_1
   Oxalate [extracellular space] <=> Oxalate [cytosol]

88. PIMEtr
   Pimelate [extracellular space] => Pimelate [cytosol]

89. Phosphate transport via ABC system (PIabc), EC 3.6.3.27
   ATP [cytosol] + H2O [cytosol] + Phosphate [extracellular space] => ADP [cytosol] + H+ [cytosol] + 2 Phosphate [cytosol]
   Genes: k141_239_25 or k141_982_19 or k141_982_20 or k141_982_21 or k141_982_22 or (k141_680_3 and k141_982_19) or (k141_982_19 and k141_982_21) or (k141_680_2 and k141_982_19 and k141_982_20) or (k141_680_3 and k141_982_19 and k141_982_21) or (k141_982_19 and k141_982_20 and k141_982_22) or (k141_680_2 and k141_680_3 and k141_982_19 and k141_982_22) or (k141_680_2 and k141_982_19 and k141_982_21 and k141_982_22)

90. Phosphate transport in/out via three Na+ symporter (PIt7)
   3 Sodium [extracellular space] + Phosphate [extracellular space] => 3 Sodium [cytosol] + Phosphate [cytosol]
   Genes: k141_722_21

91. Inorganic diphosphatase (sodium translocation) (PPANA)
   H2O [cytosol] + Sodium [cytosol] + Diphosphate [cytosol] => H+ [cytosol] + Sodium [extracellular space] + 2 Phosphate [cytosol]
   Genes: k141_1323_118

92. Diphosphate transport in via ABC system (PPIabc)
   ATP [cytosol] + H2O [cytosol] + Diphosphate [extracellular space] => ADP [cytosol] + H+ [cytosol] + Phosphate [cytosol] + Diphosphate [cytosol]
   Genes: k141_680_2 and k141_982_19 and k141_982_21 and k141_982_22

93. Diphosphate transporter, (PPItex)
   H+ [extracellular space] + Diphosphate [extracellular space] => H+ [cytosol] + Diphosphate [cytosol]
   Genes: k141_239_25

94. L-proline transport via ABC system (PROabc)
   ATP [cytosol] + H2O [cytosol] + L-Proline [extracellular space] => ADP [cytosol] + H+ [cytosol] + Phosphate [cytosol] + L-Proline [cytosol]
   Genes: k141_254_15 or k141_371_74 or k141_649_2 or (k141_159_4 and k141_159_5) or (k141_159_4 and k141_985_9) or (k141_159_3 and k141_159_4 and k141_159_5)

95. Putrescine transport via ABC system (PTRCabc), EC 3.6.3.31
   ATP [cytosol] + H2O [cytosol] + Putrescine [extracellular space] => ADP [cytosol] + H+ [cytosol] + Phosphate [cytosol] + Putrescine [cytosol]
   Genes: k141_61_316 or (k141_1273_2 and k141_61_316) or (k141_61_314 and k141_61_316) or (k141_1273_3 and k141_1273_4 and k141_61_316) or (k141_1273_2 and k141_1273_3 and k141_1273_4 and k141_61_316) or (k141_1273_2 and k141_1273_4 and k141_61_314 and k141_61_316)

96. Agmatine/putrescine antiporter (periplasm) (AGMPTRCtpp)
   Agmatine [periplasm] + Putrescine [cytosol] <=> Agmatine [cytosol] + Putrescine [periplasm]

97. Raffinose transport in via proton symport (RAFFINt2)
   H+ [extracellular space] + Raffinose [extracellular space] => H+ [cytosol] + Raffinose [cytosol]

98. Riboflavin transport in via proton symport (RIBFLVt2)
   H+ [extracellular space] + Riboflavin C17H20N4O6 [extracellular space] => H+ [cytosol] + Riboflavin C17H20N4O6 [cytosol]
   Genes: k141_71_5

99. SALCt
   Salicylate [extracellular space] <=> Salicylate [cytosol]

100. L-serine transport via ABC system (periplasm) (SERabcpp)
   ATP [cytosol] + H2O [cytosol] + L-Serine [periplasm] => ADP [cytosol] + H+ [cytosol] + Phosphate [cytosol] + L-Serine [cytosol]
   Genes: k141_48_107

101. Siderophore Mediated Iron Acquisition: Staphyloferrin A transport via ABC (SMIA1abc)
   ATP [cytosol] + H2O [cytosol] + Iron bound extracellular staphyloferrin B [extracellular space] => ADP [cytosol] + Fe2+ [cytosol] + H+ [cytosol] + Phosphate [cytosol] + Staphyloferrin B [cytosol]
   Genes: k141_946_6

102. STFRNBt
   Staphyloferrin B [cytosol] => Staphyloferrin B [extracellular space]

103. Siderophore Mediated Iron Acquisition: Staphyloferrin B transport via ABC (SMIA2abc)
   ATP [cytosol] + H2O [cytosol] + Iron bound extracellular staphyloferrin A [extracellular space] => ADP [cytosol] + Fe2+ [cytosol] + H+ [cytosol] + Phosphate [cytosol] + Staphyloferrin A [cytosol]
   Genes: k141_1172_25 and k141_393_11 and k141_946_6

104. Siderophore Mediated Iron Acquisition: Staphyloferrin A export (SMIA1Eabc)
   ATP [cytosol] + H2O [cytosol] + Staphyloferrin A [cytosol] => ADP [cytosol] + H+ [cytosol] + Phosphate [cytosol] + Staphyloferrin A [extracellular space]
   Genes: k141_946_6

105. Sulfate transport in via proton symport (SO4t2)
   H+ [extracellular space] + Sulfate [extracellular space] => H+ [cytosol] + Sulfate [cytosol]
   Genes: k141_388_45

106. Spermidine transport via ABC system (SPMDabc), EC 3.6.3.31
   ATP [cytosol] + H2O [cytosol] + Spermidine [extracellular space] => ADP [cytosol] + H+ [cytosol] + Phosphate [cytosol] + Spermidine [cytosol]
   Genes: k141_1273_3 or k141_61_316 or (k141_1273_2 and k141_61_316) or (k141_61_314 and k141_61_316) or (k141_1273_3 and k141_1273_4 and k141_61_316) or (k141_1273_2 and k141_1273_4 and k141_61_314 and k141_61_316)

107. Sucrose ABC transporter (periplasm) (SUCRabcpp_syn)
   ATP [cytosol] + H2O [cytosol] + Sucrose [periplasm] => ADP [cytosol] + H+ [cytosol] + Phosphate [cytosol] + Sucrose [cytosol]
   Genes: k141_1229_2

108. Sulfate transport via ABC system (SULabc), EC 3.6.3.25
   ATP [cytosol] + H2O [cytosol] + Sulfate [extracellular space] => ADP [cytosol] + H+ [cytosol] + Phosphate [cytosol] + Sulfate [cytosol]
   Genes: k141_1229_2 or k141_252_59 or k141_51_7 or k141_973_32

109. Sulfur diffusion (St)
   Sulfur [extracellular space] <=> Sulfur [cytosol]
   Genes: none (spontaneous)

110. D-tartrate transport (transport mechanism unknown - evidence from biolog data) (TARTR_D_Et)
   D-tartrate [extracellular space] <=> D-tartrate [cytosol]

111. Taurine transport via ABC system (TAURabc), EC 3.6.3.36
   ATP [cytosol] + H2O [cytosol] + Taurine [extracellular space] => ADP [cytosol] + H+ [cytosol] + Phosphate [cytosol] + Taurine [cytosol]
   Genes: k141_1302_1

112. Thiamine transport via ABC system (THMabc)
   ATP [cytosol] + H2O [cytosol] + Thiamin [extracellular space] => ADP [cytosol] + H+ [cytosol] + Phosphate [cytosol] + Thiamin [cytosol]
   Genes: k141_1172_294 or k141_928_2

113. Thiosulfate transport via ABC system (TSULabc), EC 3.6.3.25
   ATP [cytosol] + H2O [cytosol] + Thiosulfate [extracellular space] => ADP [cytosol] + H+ [cytosol] + Phosphate [cytosol] + Thiosulfate [cytosol]
   Genes: k141_1229_2

114. Urate permease (URATEt_1)
   H+ [extracellular space] + Urate [extracellular space] => H+ [cytosol] + Urate [cytosol]
   Genes: k141_254_180 or k141_353_87

115. Uracil transport in via proton symport (URAt2)
   H+ [extracellular space] + Uracil [extracellular space] => H+ [cytosol] + Uracil [cytosol]
   Genes: k141_254_180 or k141_509_3

116. L-valine transport via ABC system (VALabc)
   ATP [cytosol] + H2O [cytosol] + L-Valine [extracellular space] => ADP [cytosol] + H+ [cytosol] + Phosphate [cytosol] + L-Valine [cytosol]
   Genes: k141_254_15 or k141_371_74 or k141_649_2 or (k141_552_3 and k141_973_30)

117. L valine reversible transport via proton symport (VALt2r)
   H+ [extracellular space] + L-Valine [extracellular space] => H+ [cytosol] + L-Valine [cytosol]
   Genes: k141_580_12 or k141_739_3 or (k141_739_3 and k141_739_4)

118. Xanthine transport in via proton symport (XANt2)
   H+ [extracellular space] + Xanthine [extracellular space] => H+ [cytosol] + Xanthine [cytosol]
   Genes: k141_254_180 or k141_469_1 or k141_509_3

119. Xylotriose ABC transport (XYL3abc)
   ATP [cytosol] + H2O [cytosol] + Xylotriose [extracellular space] => ADP [cytosol] + H+ [cytosol] + Phosphate [cytosol] + Xylotriose [cytosol]
   Genes: k141_1172_294

120. Oligo-xylan ABC transport (XYLANabc)
   ATP [cytosol] + H2O [cytosol] + Xylan (4 backbone units, 1 glcur side chain) [extracellular space] => ADP [cytosol] + H+ [cytosol] + Phosphate [cytosol] + Xylan (4 backbone units, 1 glcur side chain) [cytosol]
   Genes: k141_1172_294

121. Xylobiose ABC transport (XYLBabc)
   ATP [cytosol] + H2O [cytosol] + Xylobiose [extracellular space] => ADP [cytosol] + H+ [cytosol] + Phosphate [cytosol] + Xylobiose [cytosol]
   Genes: k141_1172_294

122. D-xylose transport via ABC system (XYLabc)
   ATP [cytosol] + H2O [cytosol] + D-Xylose [extracellular space] => ADP [cytosol] + H+ [cytosol] + Phosphate [cytosol] + D-Xylose [cytosol]
   Genes: k141_1172_294 or k141_61_224

123. D-xylose transport in via proton symport (XYLt2)
   H+ [extracellular space] + D-Xylose [extracellular space] => H+ [cytosol] + D-Xylose [cytosol]
   Genes: k141_1054_4 or k141_722_52

124. Zinc transport via ABC system (ZNabc), EC 3.6.3.5
   ATP [cytosol] + H2O [cytosol] + Zinc [extracellular space] => ADP [cytosol] + H+ [cytosol] + Phosphate [cytosol] + Zinc [cytosol]
   Genes: k141_1113_3 or k141_1172_66 or k141_734_5 or (k141_1113_3 and k141_596_4) or (k141_580_59 and k141_596_3) or (k141_580_59 and k141_734_5) or (k141_734_5 and k141_880_21)

125. Facilitated diffusion (r0963)
   Folate [extracellular space] => Folate [cytosol]
   Genes: k141_71_5

126. Acetoin transport via ABC system (ACTNabc)
   R Acetoin [extracellular space] + ATP [cytosol] + H2O [cytosol] => R Acetoin [cytosol] + ADP [cytosol] + H+ [cytosol] + Phosphate [cytosol]
   Genes: k141_1172_221 or (k141_1152_5 and k141_580_38 and k141_71_5)

127. Acetoin efflux  via ABC system (ACTNabc1)
   R Acetoin [cytosol] + ATP [cytosol] + H2O [cytosol] => R Acetoin [extracellular space] + ADP [cytosol] + H+ [cytosol] + Phosphate [cytosol]
   Genes: k141_1152_5 and k141_580_38 and k141_71_5

128. Cobalt (Co+2) transport via diffusion (extracellular to cytoplasm) (COBALTt5)
   Co2+ [cytosol] <=> Co2+ [extracellular space]
   Genes: k141_207_2 or k141_388_72 or k141_585_2

129. Cobalt transport via ABC system (COabc)
   ATP [cytosol] + Co2+ [extracellular space] + H2O [cytosol] => ADP [cytosol] + Co2+ [cytosol] + H+ [cytosol] + Phosphate [cytosol]
   Genes: k141_1103_60 or k141_1229_2 or k141_252_7 or (k141_11_7 and k141_1261_5)

130. Copper transport via ABC system (Cuabc), EC 3.6.3.4
   ATP [cytosol] + Copper [extracellular space] + H2O [cytosol] => ADP [cytosol] + Copper [cytosol] + H+ [cytosol] + Phosphate [cytosol]
   Genes: k141_117_3 or k141_252_46

131. Copper export via ATPase (Cut1), EC 3.6.3.4
   ATP [cytosol] + Copper [cytosol] + H2O [cytosol] => ADP [cytosol] + Copper [extracellular space] + H+ [cytosol] + Phosphate [cytosol]
   Genes: k141_117_3 or k141_252_46

132. LACLt2
   L-Lactate [extracellular space] <=> L-Lactate [cytosol]
   Genes: k141_614_4

133. Malate HNa lactate antiporter (MALt10)
   2 H+ [extracellular space] + L-Lactate [cytosol] + L-Malate [extracellular space] + Sodium [cytosol] => 2 H+ [cytosol] + L-Lactate [extracellular space] + L-Malate [cytosol] + Sodium [extracellular space]
   Genes: k141_1172_123

134. D-methionine transport via ABC system (METDabc)
   ATP [cytosol] + H2O [cytosol] + D-Methionine [extracellular space] => ADP [cytosol] + H+ [cytosol] + D-Methionine [cytosol] + Phosphate [cytosol]
   Genes: k141_1172_224 or k141_371_74 or k141_775_5 or k141_985_9 or (k141_159_4 and k141_649_2)

135. Methionine antiporter (METte)
   H+ [extracellular space] + D-Methionine [cytosol] => H+ [cytosol] + D-Methionine [extracellular space]
   Genes: k141_1178_5

136. Magnesium transport via ABC system (MG2abc), EC 3.6.3.2
   ATP [cytosol] + H2O [cytosol] + Magnesium [extracellular space] => ADP [cytosol] + H+ [cytosol] + Magnesium [cytosol] + Phosphate [cytosol]
   Genes: k141_1323_50 or k141_585_2

137. Magnesium transport in/out via permease (no H+) (MGt5)
   Magnesium [cytosol] <=> Magnesium [extracellular space]
   Genes: k141_1172_55 or k141_207_2 or k141_217_7 or k141_388_72 or k141_535_7 or k141_580_117 or k141_585_2

138. Manganese transport via ABC system (MNabc), EC 3.6.3.35
   ATP [cytosol] + H2O [cytosol] + Manganese [extracellular space] => ADP [cytosol] + H+ [cytosol] + Manganese [cytosol] + Phosphate [cytosol]
   Genes: k141_596_3 or k141_734_5 or k141_928_2 or (k141_580_59 and k141_734_5) or (k141_734_5 and k141_880_21)

139. Mn2t
   2 H+ [extracellular space] + Manganese [cytosol] => 2 H+ [cytosol] + Manganese [extracellular space]
   Genes: k141_331_4

140. Manganese transport in via proton symport (MNt2)
   H+ [extracellular space] + Manganese [extracellular space] => H+ [cytosol] + Manganese [cytosol]
   Genes: k141_331_4 or k141_61_170

141. Molybdate transport via ABC system (MOBDabc), EC 3.6.3.29
   ATP [cytosol] + H2O [cytosol] + Molybdate [extracellular space] => ADP [cytosol] + H+ [cytosol] + Molybdate [cytosol] + Phosphate [cytosol]
   Genes: k141_1229_2 or k141_1250_2 or k141_328_3 or k141_721_1

142. T06232b (MOBDabc_rev), EC 3.6.3.29
   ATP [cytosol] + H2O [cytosol] + Molybdate [cytosol] => ADP [cytosol] + H+ [cytosol] + Molybdate [extracellular space] + Phosphate [cytosol]
   Genes: k141_1250_2

143. Nickel transport via ABC system (NIabc), EC 3.6.3.24
   ATP [cytosol] + H2O [cytosol] + Nickel [extracellular space] => ADP [cytosol] + H+ [cytosol] + Nickel [cytosol] + Phosphate [cytosol]
   Genes: k141_371_74

144. Nickel transport in/out via permease(noH+) (NIt5)
   Nickel [cytosol] <=> Nickel [extracellular space]
   Genes: k141_207_2

145. D-ribose transport via ABC system (RIBabc), EC 3.6.3.17
   ATP [cytosol] + H2O [cytosol] + D-Ribose [extracellular space] => ADP [cytosol] + H+ [cytosol] + Phosphate [cytosol] + D-Ribose [cytosol]
   Genes: k141_1323_107 or k141_61_224 or k141_723_1

146. D ribose transport out via ABC system (RIBabc1)
   ATP [cytosol] + H2O [cytosol] + D-Ribose [cytosol] => ADP [cytosol] + H+ [cytosol] + Phosphate [cytosol] + D-Ribose [extracellular space]
   Genes: k141_1323_107

Genes: k141_1172_221, k141_1152_5, k141_580_38, k141_71_5, k141_254_15, k141_371_74, k141_649_2, k141_552_3, k141_973_30, k141_1054_4, k141_677_45, k141_1143_80, k141_552_5, k141_271_10, k141_722_18, k141_753_19, k141_254_68, k141_1172_66, k141_252_46, k141_985_9, k141_775_5, k141_552_4, k141_207_2, k141_388_72, k141_585_2, k141_1103_60, k141_1229_2, k141_252_7, k141_11_7, k141_1261_5, k141_864_30, k141_117_3, k141_353_90, k141_1172_130, k141_254_135, k141_946_6, k141_946_7, k141_1172_25, k141_393_11, k141_393_10, k141_61_316, k141_734_5, k141_1056_2, k141_48_54, k141_596_3, k141_254_73, k141_1063_9, k141_973_32, k141_655_4, k141_677_78, k141_426_17, k141_522_6, k141_593_2, k141_850_1, k141_1172_308, k141_69_2, k141_982_163, k141_159_4, k141_159_5, k141_159_3, k141_48_107, k141_1172_294, k141_1172_207, k141_928_2, k141_1172_167, k141_739_3, k141_739_4, k141_1245_6, k141_1175_2, k141_855_1, k141_1172_369, k141_371_94, k141_839_1, k141_371_93, k141_371_95, k141_353_100, k141_535_5, k141_614_4, k141_1302_1, k141_580_12, k141_1172_329, k141_1172_123, k141_1172_224, k141_1178_5, k141_1323_50, k141_1172_55, k141_217_7, k141_535_7, k141_580_117, k141_580_59, k141_880_21, k141_331_4, k141_61_170, k141_1250_2, k141_328_3, k141_721_1, k141_252_29, k141_252_30, k141_551_6, k141_551_8, k141_127_3, k141_1172_76, k141_384_3, k141_677_56, k141_61_244, k141_239_25, k141_982_19, k141_982_20, k141_982_21, k141_982_22, k141_680_3, k141_680_2, k141_722_21, k141_1323_118, k141_1273_2, k141_61_314, k141_1273_3, k141_1273_4, k141_1323_107, k141_61_224, k141_723_1, k141_388_45, k141_252_59, k141_51_7, k141_254_180, k141_353_87, k141_509_3, k141_469_1, k141_722_52, k141_1113_3, k141_596_4